Bile acid metabolism in Bacteroides thetaiotaomicron
Subsystem of Bacteroides_thetaiotaomicron_VPI_5482.mat&Lactobacillus_plantarum_JDM1.mat (Aruldoss-Immanuel/Community_model), a genome-scale metabolic model of Bacteroides thetaiotaomicron. It holds 7 reactions and 2 genes.

reaction | equation | compartment | EC | gene rule | PMID
7AHSDH_org1: 7-alpha-hydroxysteroid dehydrogenase | Cholate + Nicotinamide adenine dinucleotide ⇌ 3alpha,12alpha-Dihydroxy-7-oxo-5beta-cholanate + proton + Nicotinamide adenine dinucleotide - reduced | c org1 | - | 226186.12.peg.1963_org1 | -
7AHSDHe_org1: 7-alpha hydroxysteroid dehydrogenase, NAD+ dependent, cholate specific | Cholate [e org1] + Nicotinamide adenine dinucleotide [c org1] ⇌ 3alpha,12alpha-Dihydroxy-7-oxo-5beta-cholanate [e org1] + proton [c org1] + Nicotinamide adenine dinucleotide - reduced [c org1] | several | - | 226186.12.peg.1963_org1 | -
CDCA7aHSDHe_org1: 7-alpha hydroxysteroid dehydrogenase, NAD+ dependent, chenodeoxycholate specific | chenodeoxycholate [e org1] + Nicotinamide adenine dinucleotide [c org1] ⇌ 7-Dehydrochenodeoxycholate [e org1] + proton [c org1] + Nicotinamide adenine dinucleotide - reduced [c org1] | several | - | 226186.12.peg.1963_org1 | -
GCDCHOLBHSe_org2: Glycochenodeoxycholate hydrolysis by bile salt hydrolase (EC 3.5.1.24) | glycochenodeoxycholate + Water → chenodeoxycholate + Glycine + proton | e org2 | - | 644042.3.peg.2850_org2 | -
GCHOLBHSe_org2: Glycocholate hydrolysis by bile salt hydrolase (EC 3.5.1.24) | glycocholate + Water → Cholate + Glycine + proton | e org2 | - | 644042.3.peg.2850_org2 | -
TCDCHOLBHSe_org2: Taurochenodeoxycholate hydrolysis by bile salt hydrolase (EC 3.5.1.24, EC 3.5.1.74) | Water + taurochenodeoxycholate → chenodeoxycholate + proton + Taurine | e org2 | - | 644042.3.peg.2850_org2 | -
TCHOLBHSe_org2: Taurocholate hydrolysis by bile salt hydrolase (EC 3.5.1.24) | Water + taurocholate → Cholate + proton + Taurine | e org2 | - | 644042.3.peg.2850_org2 | -